superpathway of adenosylcobalamin salvage from cobinamide I in an organism or community that the file does not name
Subsystem of bin_009 (David-Lee86/min-com-choc), a genome-scale metabolic model of an organism or community that the file does not name. It holds 5 reactions and 8 genes.

- adenosylcobinamide + ATP => H+ + adenosyl-cobinamide phosphate + ADP in the cytosol. Adenosyl cobinamide kinase, encoded by bin_009_contig21_131394_131822_+.
- H+ + adenosyl-cobinamide phosphate + GTP => adenosylcobinamide-GDP + diphosphate in the cytosol. Adenosyl cobinamide phosphate guanyltransferase, encoded by bin_009_contig21_131394_131822_+.
- adenosylcobinamide-GDP + α-ribazole 5'-phosphate => adenosylcobalamin 5'-phosphate + GMP + H+ in the cytosol. CobS, encoded by (bin_009_contig21_129619_130044_-) or (bin_009_contig21_129349_129609_-).
- adenosylcobalamin 5'-phosphate + H2O => adenosylcobalamin + phosphate in the cytosol. CobC, encoded by (bin_009_contig21_114384_114788_+) or (bin_009_contig6_32252_32923_-) or (bin_009_contig21_114698_114982_+) or (bin_009_contig21_121059_121502_-).
- β-nicotinate D-ribonucleotide + 5,6-dimethylbenzimidazole => α-ribazole 5'-phosphate + nicotinate + H+ in the cytosol. Nicotinate-nucleotide:dimethylbenzimidazole, encoded by bin_009_contig21_130154_131197_-.